Glyoxylate and dicarboxylate metabolism in Rubrobacter radiotolerans RSPS 4
Subsystem of EMBL GEMs Rubrobacter radiotolerans RSPS 4, a genome-scale metabolic model of Rubrobacter radiotolerans RSPS 4. It holds 4 reactions and 5 genes.
The model file names no subsystems; reactions are grouped by the subsystem or pathway that their identifiers have in BiGG, VMH, KEGG or MetaCyc, so a group may be only a fragment of its pathway.

- Glycolate + O2 -> Glyoxylate + Hydrogen peroxide in the cytosol. Glycolate oxidase (EC 1.1.3.15), encoded by WP_084263938.1 and WP_084263939.1 and WP_084263940.1.
- Glyoxylate + H2O + NAD+ -> 2 H+ + NADH + Oxalate in the cytosol. Glyoxylate oxidase, encoded by WP_038683196.1.
- Glyoxylate + L-Serine <-> Glycine + Hydroxypyruvate in the cytosol. Serine-glyoxilate aminotransferase (EC 2.6.1.45), no gene assigned.
- Glycine + H2O + O2 -> Glyoxylate + Hydrogen peroxide + Ammonium in the cytosol. Glycine oxidase (EC 1.4.3.19, 1.4.3.3), encoded by WP_038680589.1.